1262779.0 (lanl/friendlyNets): Reactions with no subsystem (part 2 of 2)
Organism: Clostridium sp. CAG:217
192 reactions and 150 genes.

reaction | equation | compartment | EC | gene rule | PMID
pyruvate ferredoxin oxidoreductase | Reducedferredoxin + CO2 + Acetyl-CoA + H+ <=> Oxidizedferredoxin + CoA + Pyruvate | cytosol | 1.2.7.1 | CDB51179.1 | -
UTP:pyruvate 2-O-phosphotransferase | UTP + Pyruvate => UDP + Phosphoenolpyruvate + H+ | cytosol | 2.7.1.40 | CDB51649.1 | -
CTP:pyruvate 2-O-phosphotransferase | Pyruvate + CTP => Phosphoenolpyruvate + H+ + CDP | cytosol | 2.7.1.40 | CDB51649.1 | -
2-Acetolactate pyruvate-lyase (carboxylating) | Pyruvate + 2-Hydroxyethyl-ThPP => TPP + ALCTT | cytosol | 2.2.1.6 | - | -
(S)-2-Aceto-2-hydroxybutanoate pyruvate-lyase (carboxylating) | 2-Oxobutyrate + 2-Hydroxyethyl-ThPP <=> TPP + 2-Aceto-2-hydroxybutanoate | cytosol | 2.2.1.6 | CDB51081.1 | -
pyruvate carboxylase | H2O + ATP + CO2 + Pyruvate => ADP + Phosphate + Oxaloacetate + 2 H+ | cytosol | - | - | -
Acetyl-CoA:carbon-dioxide ligase (ADP-forming) | Acetyl-CoA + Carboxybiotin-carboxyl-carrier protein => Malonyl-CoA + Holo-[carboxylase] | cytosol | 6.4.1.2 | CDB51137.1 and CDB51137.1 | -
biotin-carboxyl-carrier-protein:carbon-dioxide ligase (ADP-forming) | H2CO3 + Holo-[carboxylase] + ATP => Carboxybiotin-carboxyl-carrier protein + ADP + Phosphate + H+ | cytosol | 6.3.4.14 | CDB51195.1 | -
fatty-acid--CoA ligase (octadecenoate) | ATP + CoA + octadecenoate => Octadecenoyl-CoA + PPi + AMP | cytosol | - | CDB51365.1 | -
1-tetradecanoyl-sn-glycerol 3-phosphate O-acyltransferase (n-C14:0) | Myristoyl-ACP + 1-tetradecanoyl-sn-glycerol 3-phosphate + H+ => ACP + 1,2-ditetradecanoyl-sn-glycerol 3-phosphate | cytosol | 2.3.1.51 | CDB50958.1 | -
CDP-diacylglycerol synthetase (n-C14:0) | CTP + 1,2-ditetradecanoyl-sn-glycerol 3-phosphate => PPi + H+ + CDP-1,2-ditetradecanoylglycerol | cytosol | 2.7.7.41 | CDB51011.1 | -
isohexadecanoyl-phosphatidate cytidylyltransferase | CTP + 1,2-diisohexadecanoyl-sn-glycerol 3-phosphate => CDP-1,2-diisohexadecanoylglycerol + PPi + H+ | cytosol | 2.7.7.41 | CDB51011.1 | -
Lactose galactohydrolase | LACT + H2O <=> Galactose + D-Glucose | cytosol | 3.2.1.108, 3.2.1.23 | CDB52000.1 or CDB52112.1 or CDB51026.1 or CDB51767.1 or CDB51240.1 or CDB51824.1 | -
Maltodextrin glucosidase (maltopentaose) | Maltopentaose + H2O <=> Maltotetraose + D-Glucose | cytosol | - | CDB52437.1 or CDB50872.1 | -
Maltodextrin glucosidase (maltohexaose) | H2O + Maltohexaose <=> D-Glucose + Maltopentaose | cytosol | - | CDB52437.1 or CDB50872.1 | -
Maltodextrin glucosidase (maltotetraose) | H2O + Maltotetraose <=> D-Glucose + Amylotriose | cytosol | - | CDB50876.1 | -
Maltodextrin glucosidase (maltoheptaose) | Maltoheptaose + H2O <=> D-Glucose + Maltohexaose | cytosol | - | CDB50876.1 | -
Amylomaltase (maltohexaose) | Maltose + Maltohexaose <=> D-Glucose + Maltoheptaose | cytosol | 2.4.1.25 | CDB51401.1 | -
Maltodextrin phosphorylase (maltohexaose) | Phosphate + Maltohexaose <=> Glucose-1-phosphate + Maltopentaose | cytosol | - | CDB51912.1 or CDB51560.1 | -
Maltodextrin phosphorylase (maltopentaose) | Phosphate + Maltopentaose <=> Glucose-1-phosphate + Maltotetraose | cytosol | - | CDB51912.1 or CDB51560.1 | -
1,4-alpha-glucan-branching enzyme | Phosphate + Glycogen <=> Glucose-1-phosphate + glycogen(n-1) | cytosol | - | CDB51912.1 or CDB51560.1 | -
glycogen synthase (ADPGlc) | glycogen(n-1) + ADPglucose <=> Glycogen + ADP | cytosol | 2.4.1.21 | CDB52309.1 | -
CDP-diacylglycerol synthetase (n-C14:1) | 1,2-ditetradec-7-enoyl-sn-glycerol 3-phosphate + CTP => CDP-1,2-ditetradec-7-enoylglycerol + PPi + H+ | cytosol | 2.7.7.41 | CDB51011.1 | -
TECA4S | 30 UDP-N-acetyl-D-galactosamine + H2O + 30 UDP-glucose <=> tcam + 30 UDP + 30 H+ + 30 UMP | cytosol | - | CDB50885.1 | -
NAD kinase (dTTP) | TTP + NAD => dTDP + NADP + H+ | cytosol | 2.7.1.23 | CDB51497.1 | -
methionyl aminopeptidase | gly-pro-L + H2O => Glycine + L-Proline | cytosol | - | CDB51310.1 or CDB51126.1 | -
FACOAL150(anteiso) | fa4 + ATP + CoA => fa4coa + PPi + AMP | cytosol | 6.2.1.3 | CDB51365.1 | -
isotetradecanoyl-phosphatidate cytidylyltransferase | 1,2-diisotetradecanoyl-sn-glycerol 3-phosphate + CTP => CDP-1,2-diisotetradecanoylglycerol + PPi + H+ | cytosol | 2.7.7.41 | CDB51011.1 | -
N-Acetyl-D-glucosamine(anhydrous)N-Acetylmuramyl-tetrapeptide beta -1,4-N-acetylglucosaminidase | N-Acetyl-D-glucosamine(anhydrous)N-Acetylmuramyl-tetrapeptide + H2O <=> N-Acetyl-D-glucosamine + 1,6-anhydrous-N-Acetylmuramyl-tetrapeptide | cytosol | - | CDB52187.1 | -
anhydrous-N-Acetylmuramyl-tetrapeptide amidase | H2O + 1,6-anhydrous-N-Acetylmuramyl-tetrapeptide <=> L-alanine-D-glutamate-meso-2,6-diaminoheptanedioate-D-alanine + 1,6-anhydrous-N-Acetylmuramate | cytosol | - | CDB51072.1 or CDB52267.1 | -
N-Acetyl-D-glucosamine(anhydrous)N-Acetylmuramyl-tetrapeptide amidase | H2O + N-Acetyl-D-glucosamine(anhydrous)N-Acetylmuramyl-tetrapeptide <=> L-alanine-D-glutamate-meso-2,6-diaminoheptanedioate-D-alanine + N-Acetyl-D-glucosamine(anhydrous)N-Acetylmuramic acid | cytosol | - | CDB51072.1 or CDB52267.1 | -
N-Acetyl-D-glucosamine(anhydrous)N-Acetylmuramyl-tripeptide amidase | N-Acetyl-D-glucosamine(anhydrous)N-Acetylmuramyl-tripeptide + H2O <=> L-alanine-D-glutamate-meso-2,6-diaminoheptanedioate + N-Acetyl-D-glucosamine(anhydrous)N-Acetylmuramic acid | cytosol | - | CDB51072.1 or CDB52267.1 | -
anhydrous-N-Acetylmuramyl-tripeptide amidase | 1,6-anhydrous-N-Acetylmuramyl-tripeptide + H2O <=> 1,6-anhydrous-N-Acetylmuramate + L-alanine-D-glutamate-meso-2,6-diaminoheptanedioate | cytosol | - | CDB51072.1 or CDB52267.1 | -
lactate oxidation | L-Lactate + Ubiquinone-8 => Ubiquinol-8 + Pyruvate | cytosol | 1.1.2.3 | CDB52123.1 or CDB52236.1 | -
isoheptadecanoyl-lipoteichoic acid synthesis (n=24), linked, unsubstituted | Diglucosyl-1,2 diisoheptadecanoylglycerol + 24 CDPglycerol <=> Isoheptadecanoyllipoteichoic acid (n=24), linked, unsubstituted + 24 CMP + 24 H+ | cytosol | 2.7.8.12 | CDB50887.1 | -
Undecaprenyl-diphospho-N-acetylmuramoyl-(N-acetylglucosamine)- | Undecaprenyl-diphospho-N-acetylmuramoyl-(N-acetylglucosamine)-L-alanyl-D-glutamyl-L-lysyl-D-alanyl-D-alanine + ATP + NH3 => Undecaprenyl-diphospho-N-acetylmuramoyl-(N-acetylglucosamine)-L-alanyl-D-glutaminyl-L-lysyl-D-alanyl-D-alanine + ADP + Phosphate + H+ | cytosol | 6.3.1.2 | CDB51377.1 | -
guanylate kinase (GMP:dATP) | dATP + H+ + GMP <=> dADP + GDP | cytosol | - | CDB51719.1 | -
Isomaltose 6-alpha-D-glucanohydrolase | Brachiose + H2O => 2 D-Glucose | cytosol | 3.2.1.10 | CDB50876.1 | -
RNA transcription | => RNA transcription | cytosol | - | (CDB51544.1 or CDB51543.1) and CDB52042.1 and CDB51662.1 and CDB51705.1 and CDB51304.1 and (CDB51544.1 or CDB51543.1) and CDB51632.1 | -
murein D,D-carboxypeptidase (murein5p4p) (periplasm) | two linked disacharide pentapeptide and tetrapeptide murein units (uncrosslinked, middle of chain) + H2O <=> D-Alanine + two linked disacharide tetrapeptide murein units (uncrosslinked, middle of chain) | cytosol | 3.4.16.4 | CDB52463.1 or CDB51139.1 or CDB51738.1 | -
murein D,D-carboxypeptidase (murein5px4p) (periplasm) | two disacharide linked murein units, pentapeptide crosslinked tetrapeptide (A2pm->D-ala) (middle of chain) + H2O <=> D-Alanine + two disacharide linked murein units, tetrapeptide corsslinked tetrapeptide (A2pm->D-ala) (middle of chain) | cytosol | 3.4.16.4 | CDB52463.1 or CDB51139.1 or CDB51738.1 | -
D-alanine-poly(phosphoribitol) ligase | 45 ATP + 45 D-Alanine + Prenol-45n teichoic acid => 45 PPi + 45 AMP + 90 H+ + Prenol-45n teichoic acid-alanine substituted | cytosol | 6.1.1.13 | - | -
stearoyl-lipoteichoic acid synthesis (n=24), unlinked, D-alanine substituted | 24 ATP + 24 D-Alanine + Stearoyllipoteichoic acid (n=24), linked, unsubstituted => 24 PPi + 24 AMP + 48 H+ + Stearoyllipoteichoic acid (n=24), linked, D-alanine substituted | cytosol | - | - | -
murein D,D-endopeptidase (murein4px4p) (periplasm) | two disacharide linked murein units, tetrapeptide corsslinked tetrapeptide (A2pm->D-ala) (middle of chain) + H2O <=> two linked disacharide tetrapeptide murein units (uncrosslinked, middle of chain) | cytosol | - | CDB52463.1 or CDB51139.1 or CDB51738.1 | -
CDP-diacylglycerol synthetase (n-C12:0) | 1,2-didodecanoyl-sn-glycerol 3-phosphate + CTP => CDP-1,2-didodecanoylglycerol + PPi + H+ | cytosol | 2.7.7.41 | CDB51011.1 | -
aminopeptidase | Ala-Leu + H2O => L-Leucine + L-Alanine | cytosol | 3.4.13.18 | CDB51310.1 or CDB51126.1 | -
isotetradecanoyl-lipoteichoic acid synthesis (n=24), linked, unsubstituted | Diglucosyl-1,2 diisotetradecanoylglycerol + 24 CDPglycerol <=> Isotetradecanoyllipoteichoic acid (n=24), linked, unsubstituted + 24 CMP + 24 H+ | cytosol | 2.7.8.12 | CDB50887.1 | -
FACOAL170(anteiso) | fa12 + ATP + CoA => fa12coa + PPi + AMP | cytosol | 6.2.1.3 | CDB51365.1 | -
Protein biosynthesis | => Protein biosynthesis | cytosol | - | CDB51245.1 or CDB52091.1 or CDB51248.1 or (CDB52248.1 and CDB51538.1 and CDB51621.1 and CDB51751.1 and CDB51246.1 and CDB51328.1 and CDB51198.1 and CDB51314.1 and CDB51316.1 and CDB51018.1 and CDB51673.1 and CDB51655.1 and CDB52079.1 and CDB51307.1 and CDB51051.1 and (CDB52249.1 or CDB51562.1) and CDB51324.1 and CDB51742.1 and CDB51654.1 and CDB51327.1 and CDB51332.1 and CDB51564.1 and CDB51052.1 and CDB51331.1 and CDB52134.1 and CDB51500.1 and CDB50923.1 and CDB51321.1 and CDB51565.1 and CDB52041.1 and CDB52093.1 and CDB52468.1 and CDB51329.1 and CDB51563.1 and CDB51319.1 and CDB51392.1 and CDB51313.1 and CDB52070.1 and CDB51330.1 and CDB51671.1 and CDB51251.1 and CDB51325.1 and CDB51723.1 and CDB52028.1 and CDB51322.1 and CDB51778.1 and CDB51247.1 and CDB51317.1 and CDB51318.1 and CDB51623.1 and CDB51308.1 and CDB51546.1 and CDB51772.1 and CDB51058.1 and CDB51315.1 and CDB51303.1 and CDB51305.1 and CDB51579.1 and CDB51514.1 and CDB51745.1 and CDB51545.1 and CDB51773.1 and CDB51306.1 and CDB51326.1 and CDB52571.1 and CDB51323.1 and CDB51196.1 and CDB51320.1) | -
CDP-diacylglycerol synthetase (n-C16:1) | 1,2-dihexadec-9-enoyl-sn-glycerol 3-phosphate + CTP => CDP-1,2-dihexadec-9-enoylglycerol + PPi + H+ | cytosol | 2.7.7.41 | CDB51011.1 | -
anteisopentadecanoyl-phosphatidate cytidylyltransferase | 1,2-dianteisopentadecanoyl-sn-glycerol 3-phosphate + CTP => PPi + H+ + CDP-1,2-dianteisopentadecanoylglycerol | cytosol | 2.7.7.41 | CDB51011.1 | -
Lysophospholipase L2 (2-acylglycerophosphoglycerol, n-C14:1) | 2-Acyl-sn-glycero-3-phosphoglycerol tetradec-7-enoyl + H2O => H+ + Glycerophosphoglycerol + tetradecenoate | cytosol | 3.1.1.5 | CDB52209.1 | -
1-Deoxy-D-xylulose kinase | 1-Deoxy-D-xylulose + ATP => ADP + H+ + 1-deoxy-D-xylulose5-phosphate | cytosol | 2.7.1.- | CDB51180.1 | -
Maltodextrin glucosidase (dextrin) | Dextrin + 5 H2O => 6 D-Glucose | cytosol | - | CDB50876.1 | -
3-Phospho-D-glyceroyl phosphate phosphohydrolase | H2O + 1,3-Bisphospho-D-glycerate => Phosphate + H+ + 3-Phosphoglycerate | cytosol | 3.6.1.7 | CDB51438.1 | -
1-octadec-7-enoyl-sn-glycerol 3-phosphate O-acyltransferase (n-C18:1) | Octadecenoyl-ACP + H+ + 1-octadec-11-enoyl-sn-glycerol 3-phosphate => 1,2-dioctadec-11-enoyl-sn-glycerol 3-phosphate + ACP | cytosol | 2.3.1.51 | CDB50958.1 | -
CDP-diacylglycerol synthetase (n-C18:1) | CTP + 1,2-dioctadec-11-enoyl-sn-glycerol 3-phosphate => PPi + H+ + CDP-1,2-dioctadec-11-enoylglycerol | cytosol | 2.7.7.41 | CDB51011.1 | -
anteisoheptadecanoyl-phosphatidate cytidylyltransferase | 1,2-dianteisoheptadecanoyl-sn-glycerol 3-phosphate + CTP => CDP-1,2-dianteisoheptadecanoylglycerol + PPi + H+ | cytosol | 2.7.7.41 | CDB51011.1 | -
L-Lactate dehydrogenase (menaquinone) | Menaquinone 8 + L-Lactate => Menaquinol 8 + Pyruvate | cytosol | 1.1.2.3 | CDB52123.1 or CDB52236.1 | -
anteisopentadecanoyl-lipoteichoic acid synthesis (n=24), linked, unsubstituted | Diglucosyl-1,2 dianteisopentadecanoylglycerol + 24 CDPglycerol <=> Anteisopentadecanoyllipoteichoic acid (n=24), linked, unsubstituted + 24 CMP + 24 H+ | cytosol | 2.7.8.12 | CDB50887.1 | -
anteisoheptadecanoyl-lipoteichoic acid synthesis (n=24), linked, unsubstituted | Diglucosyl-1,2 dianteisoheptadecanoylglycerol + 24 CDPglycerol <=> Anteisoheptadecanoyllipoteichoic acid (n=24), linked, unsubstituted + 24 CMP + 24 H+ | cytosol | 2.7.8.12 | CDB50887.1 | -
D-mannose-6-phosphate aldose-ketose-isomerase | D-mannose-6-phosphate <=> D-fructose-6-phosphate | cytosol | 5.3.1.8 | CDB50962.1 | -
D-glucose-6-phosphate aldose-ketose-isomerase | D-glucose-6-phosphate <=> D-fructose-6-phosphate | cytosol | 5.3.1.9 | CDB51739.1 | -
Lysophospholipase L2 (2-acylglycerophosphoethanolamine, n-C14:1) | 2-Acyl-sn-glycero-3-phosphoethanolamine tetradec-7-enoyl + H2O => H+ + Glycerophosphoethanolamine + tetradecenoate | cytosol | 3.1.1.5 | CDB52209.1 | -
ATP:5-dehydro-2-deoxy-D-gluconate 6-phosphotransferase | ATP + DKH => ADP + H+ + DKHP | cytosol | - | CDB51159.1 | -
FACOAL140(ISO) | fa1 + ATP + CoA => fa1coa + PPi + AMP | cytosol | 6.2.1.3 | CDB51365.1 | -
CDP-diacylglycerol synthetase (n-C16:0) | 1,2-dihexadecanoyl-sn-glycerol 3-phosphate + CTP => PPi + H+ + CDP-1,2-dihexadecanoylglycerol | cytosol | 2.7.7.41 | CDB51011.1 | -
FACOAL170(ISO) | fa11 + ATP + CoA => fa11coa + PPi + AMP | cytosol | 6.2.1.3 | CDB51365.1 | -
isopentadecanoyl-lipoteichoic acid synthesis (n=24), linked, unsubstituted | Diglucosyl-1,2 diisopentadecanoylglycerol + 24 CDPglycerol <=> Isopentadecanoyllipoteichoic acid (n=24), linked, unsubstituted + 24 CMP + 24 H+ | cytosol | 2.7.8.12 | CDB50887.1 | -
Lysophospholipase L1 (2-acylglycerophosphoethanolamine, n-C18:0) (periplasm) | H2O + H+ + L-2-Lysophosphatidylethanolamine => Glycerophosphoethanolamine + ocdca | cytosol | 3.1.1.5 | CDB52209.1 | -
FACOAL150(ISO) | fa3 + ATP + CoA => fa3coa + PPi + AMP | cytosol | 6.2.1.3 | CDB51365.1 | -
isopentadecanoyl-phosphatidate cytidylyltransferase | 1,2-diisopentadecanoyl-sn-glycerol 3-phosphate + CTP => PPi + H+ + CDP-1,2-diisopentadecanoylglycerol | cytosol | 2.7.7.41 | CDB51011.1 | -
Lysophospholipase L2 (2-acylglycerophosphotidate, n-C14:1) | 2-tetradec-7-enoyl-sn-glycerol 3-phosphate + H2O => 2 H+ + Glycerol-3-phosphate + tetradecenoate | cytosol | 3.1.1.5 | CDB52209.1 | -
murein D,D-endopeptidase (murein4px4px4p) (periplasm) | three disacharide linked murein units (tetrapeptide crosslinked tetrapeptide (A2pm->D-ala) & tetrapeptide corsslinked tetrapeptide (A2pm->D-ala)) (middle of chain) + H2O <=> three disacharide linked murein units (tetrapeptide crosslinked tetrapeptide (A2pm->D-ala), one uncrosslinked tetrapaptide) (middle of chain) | cytosol | - | CDB52463.1 or CDB51139.1 or CDB51738.1 | -
myristoyl-lipoteichoic acid synthesis (n=24), linked, unsubstituted | Diglucosyl-1,2 dimyristoylglycerol + 24 CDPglycerol <=> Myristoyllipoteichoic acid (n=24), linked, unsubstituted + 24 CMP + 24 H+ | cytosol | 2.7.8.12 | CDB50887.1 | -
Undecaprenyl-diphospho-N-acetylmuramoyl-(N-acetylglucosamine)- | ATP + NH3 + Undecaprenyl-diphospho-N-acetylmuramoyl--N-acetylglucosamine-L-ala-D-glu-meso-2-6-diaminopimeloyl-D-ala-D-ala => Undecaprenyl-diphospho-N-acetylmuramoyl-(N-acetylglucosamine)-L-alanyl-D-glutaminyl-meso-2,6-diaminopimeloyl-D-alanyl-D-alanine + ADP + Phosphate + H+ | cytosol | 6.3.1.2 | CDB51377.1 | -
CDP-glycerol:poly(glycerophosphate) glycerophosphotransferase | N-Acetyl-beta-D-mannosaminyl-1,4-N-acetyl-D- glucosaminyldiphosphoundecaprenol + 45 CDPglycerol <=> 45 CMP + 45 H+ + Prenol-45n teichoic acid | cytosol | 2.7.8.12 | CDB50887.1 | -
Poly(glycerol-phosphate) alpha-glucosyltransferase | 45 UDP-glucose + Prenol-45n teichoic acid => 45 UDP + Prenol-45n teichoic acid-glucose substituted | cytosol | 2.4.1.52 | - | -
palmitoyl-lipoteichoic acid synthesis (n=24), linked, unsubstituted | Diglucosyl-1,2 dipalmitoylglycerol + 24 CDPglycerol <=> Palmitoyllipoteichoic acid (n=24), linked, unsubstituted + 24 CMP + 24 H+ | cytosol | 2.7.8.12 | CDB50887.1 | -
isoheptadecanoyl-phosphatidate cytidylyltransferase | 1,2-diisoheptadecanoyl-sn-glycerol 3-phosphate + CTP => PPi + H+ + CDP-1,2-diisoheptadecanoylglycerol | cytosol | 2.7.7.41 | CDB51011.1 | -
Nucleoside triphosphate pyrophosphorylase (dttp) | H2O + TTP => PPi + 2 H+ + dTMP | cytosol | 3.6.1.- | CDB50993.1 | -
rxn42230_c0 | Reduced-Flavoproteins + 2 Cbi(II) + 2 ATP <=> Oxidized-Flavoproteins + 3 H+ + 2 Triphosphate + 2 Adenosyl cobinamide | cytosol | 2.5.1.17 | CDB52414.1 | -
adenylate kinase (Inorganic triphosphate) | AMP + Triphosphate <=> ADP + PPi | cytosol | - | CDB51311.1 | -
rxn04132 | 5-Hydroxyisourate + H2O => CO2 + H+ + (R)-Allantoin | cytosol | - | - | -
rxn04133 | H2O + 5-Hydroxyisourate => Allantoin + CO2 + H+ | cytosol | - | - | -
RXN-13329 | NH3 + Glyoxalate => Iminoglycine + H2O | cytosol | - | - | -
O-Succinylbenzoyl-CoA 1,4-dihydroxy-2-naphthoate-lyase | Succinylbenzoyl-CoA => CoA + 1-4-Dihydroxy-2-naphthoate | cytosol | 4.1.3.36 | - | -
NCAIR synthetase and NCAIR mutase | ATP + H2CO3 + AIR => ADP + Phosphate + H+ + 5'-Phosphoribosyl-4-carboxy-5-aminoimidazole | cytosol | - | - | -
Hydrogen sulfide oxidation | 2 O2 + H2S => Sulfate + H+ | cytosol | - | - | -
stearoyl-UDP-glucosyltransferase (monoglucosyl) | 1,2-Diacyl-sn-glycerol dioctadecanoyl + UDP-glucose => Monoglucosyl-1,2 distearoylglycerol + UDP | cytosol | - | - | -
stearoyl-UDP-glucosyltransferase (diglucosyl) | UDP-glucose + Monoglucosyl-1,2 distearoylglycerol => UDP + Diglucosyl-1,2 distearoylglycerol | cytosol | - | - | -
stearoyl-lipoteichoic acid synthesis (n=24), linked, unsubstituted | Diglucosyl-1,2 distearoylglycerol + 24 CDPglycerol <=> Stearoyllipoteichoic acid (n=24), linked, unsubstituted + 24 CMP + 24 H+ | cytosol | 2.7.8.12 | CDB50887.1 | -
stearoyl-lipoteichoic acid synthesis (n=24), linked, N-acetylglucosamine substituted | 24 UDP-N-acetylglucosamine + Stearoyllipoteichoic acid (n=24), linked, unsubstituted => 24 UDP + Stearoyllipoteichoic acid (n=24), linked, N-acetyl-D-glucosamine | cytosol | 2.7.8.- | - | -
stearoyl-lipoteichoic acid synthesis (n=24), linked, glucose substituted | 24 UDP-glucose + Stearoyllipoteichoic acid (n=24), linked, unsubstituted => 24 UDP + Stearoyllipoteichoic acid (n=24), linked, glucose substituted | cytosol | 2.4.1.52 | - | -
fumarate reductase | Fumarate + 2-Demethylmenaquinol 8 => Succinate + 2-Demethylmenaquinone 8 | cytosol | 1.3.99.1 | - | -
diacylglycerol kinase (n-C18:0) | ATP + 1,2-Diacyl-sn-glycerol dioctadecanoyl => ADP + 1,2-dioctadecanoyl-sn-glycerol 3-phosphate | cytosol | 2.7.1.107 | - | -
CDP-diacylglycerol synthetase (n-C18:0) | 1,2-dioctadecanoyl-sn-glycerol 3-phosphate + CTP => CDP-1,2-dioctadecanoylglycerol + PPi + H+ | cytosol | 2.7.7.41 | CDB51011.1 | -
Adenosine 3',5'-bisphosphate 3'-phosphohydrolase | H2O + Adenosine 3-5-bisphosphate => Phosphate + AMP | cytosol | 3.1.3.7 | - | -
O3-acetyl-L-serine:thiosulfate 2-amino-2-carboxyethyltransferase (reducing, L-cysteine-forming) | H2S2O3 + O-Acetyl-L-serine + trdrd => Acetate + Sulfite + L-Cysteine + H+ + trdox | cytosol | 2.5.1.47, 2.5.1.49 | CDB52271.1 | -
NTRARz | H2O + Nitrite + trdox => Nitrate + trdrd | cytosol | - | - | -
rxn12008 | all-trans-Heptaprenyl diphosphate + Isopentenyldiphosphate => Farnesylfarnesylgeraniol + PPi + H+ | cytosol | 2.5.1.- | - | -
rxn06941 | Isopentenyldiphosphate + Farnesylfarnesylgeraniol => PPi + all-trans-Heptaprenyl diphosphate | cytosol | 2.5.1.11 | - | -